A KEGG organism pathway
Organism: Streptococcus pneumoniae Hungary19A 6 (serotype 19A) (Prokaryotes > Bacteria > Bacilli > Streptococcus)
Projected from a reference pathway through KEGG orthologs, so not all of it need apply to this organism.

[Genes]
  recJ (SPH_0705): single-stranded-DNA-specific exonuclease RecJ [K07462; EC 3.1.-.-]
  SPH_0082: single-stranded DNA-binding protein (SSB) (Helix-destabilizingprotein) [K03111]
  SPH_1654: single-stranded DNA-binding protein (SSB) (Helix-destabilizingprotein) [K03111]
  SPH_2052: single-strand binding protein family [K03111]
  SPH_2422: DNA replication and repair protein RecF [K03629]
  recO (SPH_0136): DNA repair protein RecO [K03584]
  recR (SPH_1780): recombination protein RecR [K06187]
  recA (SPH_2089): protein RecA [K03553]
  SPH_0131: DNA polymerase I (POL I) [K02335; EC 2.7.7.7]
  ruvA (SPH_0282): holliday junction DNA helicase RuvA [K03550]
  ruvB (SPH_0376): holliday junction DNA helicase RuvB [K03551; EC 5.6.2.4]
  SPH_0290: divergent AAA domain family [K03655; EC 5.6.2.4]
  recG (SPH_1801): ATP-dependent DNA helicase RecG [K03655; EC 5.6.2.4]
  SPH_0510: helicase, RecD/TraA family [K03581; EC 3.1.11.5]
  SPH_1002: DNA polymerase III subunit alpha [K02337; EC 2.7.7.7]
  polC (SPH_0390): DNA polymerase III, alpha subunit, Gram-positive type [K03763; EC 2.7.7.7]
  dnaN (SPH_0002): DNA polymerase III, beta subunit [K02338; EC 2.7.7.7]
  SPH_0968: DNA polymerase III subunit gamma/tau [K02343; EC 2.7.7.7]
  holA (SPH_0864): DNA polymerase III, delta subunit [K02340; EC 2.7.7.7]
  SPH_1044: DNA polymerase III subunit delta [K02341; EC 2.7.7.7]
  SPH_1094: DNA polymerase III subunit epsilon [K02342; EC 2.7.7.7]
  SPH_1845: primosomal protein N' (ATP-dependent helicase PriA)(Replication factor Y) [K04066; EC 5.6.2.4]

The pathway described above: Homologous recombination - Streptococcus pneumoniae Hungary19A 6 (serotype 19A)
KEGG pathway spv03440
Class: Genetic Information Processing > Replication and repair
